One subsystem of iJSPcarbinolicus (SophiaSantos/DesignOptimizationMicrobialCommunities), a genome-scale metabolic model of an organism or community that the file does not name: 19 reactions and 17 genes.
The model file names no subsystems; reactions are grouped by the subsystem or pathway that their identifiers have in BiGG, VMH, KEGG or MetaCyc, so a group may be only a fragment of its pathway.

1. YUMP synthetase
   Alpha-D-Ribose 5-phosphate + Uracil <=> H2O + Pseudouridine 5 phosphate C9H11N2O9P  (cytosol)
   Genes: Pcar_1559

2. Adenylosuccinate synthase, EC 6.3.4.4
   asp-L + IMP C10H11N4O8P + GTP C10H12N5O14P3 => GDP C10H12N5O11P2 + 2 H+ + N6-(1,2-Dicarboxyethyl)-AMP + Phosphate  (cytosol)
   Genes: Pcar_0203

3. Adenylsuccinate lyase, EC 4.3.2.2
   N6-(1,2-Dicarboxyethyl)-AMP <=> AMP C10H12N5O7P + Fumarate  (cytosol)
   Genes: Pcar_2646

4. Adenylosuccinate lyase, EC 4.3.2.2
   (S)-2-[5-Amino-1-(5-phospho-D-ribosyl)imidazole-4-carboxamido]succinate <=> Fumarate + 5-Amino-1-(5-Phospho-D-ribosyl)imidazole-4-carboxamide  (cytosol)
   Genes: Pcar_2646

5. Phosphoribosylaminoimidazolecarboxamide formyltransferase, EC 2.1.2.3
   5-Amino-1-(5-Phospho-D-ribosyl)imidazole-4-carboxamide + 10-Formyltetrahydrofolate <=> 5-Formamido-1-(5-phospho-D-ribosyl)imidazole-4-carboxamide + 5,6,7,8-Tetrahydrofolate  (cytosol)
   Genes: Pcar_2232

6. IMP cyclohydrolase, EC 2.1.2.3, 3.5.4.10
   H2O + IMP C10H11N4O8P <=> 5-Formamido-1-(5-phospho-D-ribosyl)imidazole-4-carboxamide  (cytosol)
   Genes: Pcar_2232

7. Phosphoribosylglycinamide formyltransferase, EC 2.1.2.2
   10-Formyltetrahydrofolate + N1-(5-Phospho-D-ribosyl)glycinamide <=> N2-Formyl-N1-(5-phospho-D-ribosyl)glycinamide + H+ + 5,6,7,8-Tetrahydrofolate  (cytosol)
   Genes: Pcar_1292

8. Phosphoribosylformylglycinamidine synthase, EC 6.3.5.3
   N2-Formyl-N1-(5-phospho-D-ribosyl)glycinamide + ATP C10H12N5O13P3 + H2O + gln-L => 2 H+ + 2-(Formamido)-N1-(5-phospho-D-ribosyl)acetamidine + glu-L + Phosphate + ADP C10H12N5O10P2  (cytosol)
   Genes: Pcar_1327 and Pcar_1328

9. Phosphoribosylaminoimidazole synthase, EC 6.3.3.1
   2-(Formamido)-N1-(5-phospho-D-ribosyl)acetamidine + ATP C10H12N5O13P3 => H+ + 5-amino-1-(5-phospho-D-ribosyl)imidazole + Phosphate + ADP C10H12N5O10P2  (cytosol)
   Genes: Pcar_1293

10. GAR transformylase-T, EC 2.1.2, 2.1.2.-
   Formate + ATP C10H12N5O13P3 + N1-(5-Phospho-D-ribosyl)glycinamide => N2-Formyl-N1-(5-phospho-D-ribosyl)glycinamide + H+ + Phosphate + ADP C10H12N5O10P2  (cytosol)
   Genes: Pcar_1053

11. Aspartate carbamoyltransferase, EC 2.1.3.2
   asp-L + Carbamoyl phosphate => H+ + N-Carbamoyl-L-aspartate + Phosphate  (cytosol)
   Genes: Pcar_1615

12. Dihydroorotase, EC 3.5.2.3
   H2O + dhor-S <=> H+ + N-Carbamoyl-L-aspartate  (cytosol)
   Genes: Pcar_1614

13. Orotate phosphoribosyltransferase, EC 2.4.2.10
   Diphosphate + Orotidine 5'-phosphate <=> Orotate C5H3N2O4 + 5-Phospho-alpha-D-ribose 1-diphosphate  (cytosol)
   Genes: Pcar_1325

14. Glutamine phosphoribosyldiphosphate amidotransferase, EC 2.4.2.14
   H2O + gln-L + 5-Phospho-alpha-D-ribose 1-diphosphate => Diphosphate + glu-L + 5-Phospho-beta-D-ribosylamine  (cytosol)
   Genes: Pcar_1326

15. Orotidine-5'-phosphate decarboxylase, EC 4.1.1.23
   Orotidine 5'-phosphate + H+ => UMP C9H11N2O9P + CO2  (cytosol)
   Genes: Pcar_0684

16. IMP dehydrogenase, EC 1.1.1.205
   NAD+ + H2O + IMP C10H11N4O8P => H+ + Xanthosine 5'-phosphate + NADH  (cytosol)
   Genes: Pcar_1217

17. GMP synthase, EC 6.3.5.2
   Ammonium + ATP C10H12N5O13P3 + Xanthosine 5'-phosphate => AMP C10H12N5O7P + Diphosphate + 2 H+ + GMP C10H12N5O8P  (cytosol)
   Genes: Pcar_1218

18. GMP synthase, EC 6.3.5.2
   ATP C10H12N5O13P3 + Xanthosine 5'-phosphate + H2O + gln-L => AMP C10H12N5O7P + Diphosphate + 2 H+ + GMP C10H12N5O8P + glu-L  (cytosol)
   Genes: Pcar_1218

19. CTP synthase (glutamine), EC 6.3.4.2
   UTP C9H11N2O15P3 + ATP C10H12N5O13P3 + H2O + gln-L => 2 H+ + CTP C9H12N3O14P3 + glu-L + Phosphate + ADP C10H12N5O10P2  (cytosol)
   Genes: Pcar_1945

Subsystem: Purine and Pyrimidine Biosynthesis